Pathway: Mismatch repair - Acinetobacter sp. LoGeW2-3
KEGG pathway acig03430
Organism: Acinetobacter sp. LoGeW2-3 (Prokaryotes > Bacteria > other Gammaproteobacteria > Acinetobacter)
Projected from a reference pathway through KEGG orthologs, so not all of it need apply to this organism.
Only part of this genome's gene assignments is listed here.
Class: Genetic Information Processing > Replication and repair

[Genes]
ligA (BS636_02025): DNA ligase (NAD+) [K01972; EC 6.5.1.2]
holA (BS636_03025): DNA polymerase III subunit delta [K02340; EC 2.7.7.7]
mutS (BS636_14340): DNA mismatch repair protein MutS [K03555]
recJ (BS636_04580): single-stranded-DNA-specific exonuclease [K07462; EC 3.1.-.-]
BS636_10365: DNA polymerase III subunit epsilon [K10857; EC 3.1.11.-]
BS636_10415: DNA polymerase III subunit epsilon [K10857; EC 3.1.11.-]
